Monoterpenoid biosynthesis in Chlamydophila pneumoniae CWL029
Subsystem of Path2Models BMID000000141287, a genome-scale metabolic model of Chlamydophila pneumoniae CWL029. It holds 2 reactions.
The model assigns no subsystems; reactions are grouped by the KEGG pathway of their KEGG reaction, so a group may be only a fragment of its pathway. Arrows are two-way because the pipeline did not curate directions.

1. geranyl-diphosphate diphosphate-lyase [(3S)-linalool-forming] (MNXR57240_i), EC 4.2.3.-, 4.2.3.25
   Geranyl diphosphate + H2O ⇌ diphosphate(3-) + (S)-linalool  (intracellular)
   KEGG R07631

2. geranyl-diphosphate diphosphate-lyase [(3R)-linalool-forming] (MNXR57241_i), EC 4.2.3.26
   Geranyl diphosphate + H2O ⇌ diphosphate(3-) + (R)-linalool  (intracellular)
   KEGG R07632